AGORA2 Salmonella enterica subsp enterica serovar Enteritidis str 596866 22: NAD metabolism
Organism: Salmonella enterica subsp enterica serovar Enteritidis str 596866 22
18 reactions and 17 genes.

1. L-aspartate oxidase (ASPO1), EC 1.4.3.16
   L-aspartate + H2O + O2 → Hydrogen peroxide + Ammonium + Oxaloacetate  (cytosol)
   Genes: SEEE6622_RS24730

2. L-aspartate oxidase (ASPO5), EC 1.4.3.16
   L-aspartate + Fumarate → H+ + Iminoaspartate + Succinate  (cytosol)

3. quinolinate synthase (QULNS), EC 4.1.99.-
   Dihydroxyacetone phosphate + Iminoaspartate → 2 H2O + phosphate + quinolinate(2-)  (cytosol)
   Genes: 910414.3.983.peg

4. Nicotinate-Nucleotide Diphosphorylase (Carboxylating) (NNDPR), EC 2.4.2.19
   2 H+ + 5-Phospho-alpha-D-ribose 1-diphosphate + quinolinate(2-) → CO2 + Nicotinate D-ribonucleotide + Diphosphate  (cytosol)
   Genes: 910414.3.2813.peg

5. Nicotinate-Nucleotide Adenylyltransferase (NNATr), EC 2.7.7.1, 2.7.7.18
   ATP + H+ + Nicotinate D-ribonucleotide → Deamino-NAD+ + Diphosphate  (cytosol)
   Genes: 910414.3.2354.peg

6. NAD synthase (nh3) (NADS1), EC 6.3.1.5, 6.3.5.1
   ATP + Deamino-NAD+ + Ammonium → AMP + H+ + NAD+ + Diphosphate  (cytosol)
   Genes: 910414.3.1736.peg

7. Nicotinate-nucleotide dimethylbenzimidazole phosphoribosyltransferase (NNDMBRT), EC 2.4.2.21
   5,6-Dimethylbenzimidazole + Nicotinate D-ribonucleotide → N1-(5-Phospho-alpha-D-ribosyl)-5,6-dimethylbenzimidazole + H+ + Nicotinate  (cytosol)
   Genes: SEEE6622_RS39135

8. NAPRTase (NAPRT), EC 2.4.2.11
   H+ + Nicotinate + 5-Phospho-alpha-D-ribose 1-diphosphate → Nicotinate D-ribonucleotide + Diphosphate  (cytosol)
   Genes: SEEE6622_RS42535

9. Nicotinate D-Ribonucleotide Phosphohydrolase (NT5C), EC 3.1.3.-, 3.1.3.5
   H2O + Nicotinate D-ribonucleotide → Nicotinate D-ribonucleoside + phosphate  (cytosol)
   Genes: SEEE6622_RS24945 or SEEE6622_RS26880

10. nucleotide phosphatase (NP1_r), EC 2.4.2.1
   H+ + Nicotinate + alpha-D-Ribose 1-phosphate ⇌ Nicotinate D-ribonucleoside + phosphate  (cytosol)
   Genes: SEEE6622_RS27160

11. L-aspartate oxidase (ASPO6), EC 1.4.3.16
   L-aspartate + O2 → Hydrogen peroxide + H+ + Iminoaspartate  (cytosol)
   Genes: 910414.3.166.peg

12. NAD Kinase (NADK), EC 2.7.1.23
   ATP + NAD+ → ADP + H+ + NADP+  (cytosol)
   Genes: SEEE6622_RS38430

13. NAD kinase (dTTP) (NADK2), EC 2.7.1.23
   dTTP + NAD+ → dTDP + H+ + NADP+  (cytosol)
   Genes: SEEE6622_RS38430

14. nicotinamide-nucleotide adenylyltransferase (NMNAT), EC 2.7.7.1, 2.7.7.18
   ATP + H+ + NMN → NAD+ + Diphosphate  (cytosol)
   Genes: SEEE6622_RS27130

15. NMN phosphatase (NMNPH), EC 3.1.3.2
   ADP + H+ + NMN → ATP + N-Ribosylnicotinamide  (cytosol)
   Genes: SEEE6622_RS27130

16. Purine-Nucleoside Phosphorylase (PNP), EC 2.4.2.-, 2.4.2.1
   phosphate + N-Ribosylnicotinamide ⇌ H+ + Nicotinamide + alpha-D-Ribose 1-phosphate  (cytosol)
   Genes: SEEE6622_RS27160

17. nicotinamidase (NNAM), EC 3.5.1.19
   H2O + Nicotinamide → Nicotinate + Ammonium  (cytosol)
   Genes: SEEE6622_RS32065

18. NAD(P) transhydrogenase (B-specific) (THD1), EC 1.6.1.1
   NAD+ + NADPH ⇌ NADH + NADP+  (cytosol)
   Genes: SEEE6622_RS24830 or SEEE6622_RS45790 or SEEE6622_RS45785